JX_bin_16_pep (JianfengLiu1/Biohydrogen_GEMs_iMeta): genome-scale metabolic model of an organism or community that the file does not name
File JX_bin_16_pep.xml in the GitHub repository JianfengLiu1/Biohydrogen_GEMs_iMeta.

The model has 1076 reactions, 773 metabolites and 330 genes. Metabolites by compartment: cytosol 575, extracellular space 137, periplasm 61.
The model file names no subsystems; reactions are grouped by the subsystem or pathway that their identifiers have in BiGG, VMH, KEGG or MetaCyc, so a group may be only a fragment of its pathway.

Subsystems (reactions, genes):
- Exchange and demand reactions: 139, 0
- Cofactor and Prosthetic Group Biosynthesis: 80, 52
- Transport: 73, 41
- Nucleotide Salvage Pathway: 62, 22
- Membrane Lipid Metabolism: 42, 15
- Cell Envelope Biosynthesis: 33, 14
- Alternate Carbon Metabolism: 32, 23
- Amino Acid Metabolism: 27, 5
- Transport, Inner Membrane: 26, 11
- Arginine and proline metabolism: 24, 14
- Purine and Pyrimidine Biosynthesis: 23, 15
- Tyrosine, Tryptophan, and Phenylalanine Metabolism: 21, 15
- Transport, Outer Membrane Porin: 20, 0
- Reactions with no subsystem: 18, 4
- Valine, leucine, and isoleucine metabolism: 18, 13
- Transport, extracellular: 16, 4
- Glycolysis / Gluconeogenesis: 16, 13
- Inorganic Ion Transport and Metabolism: 15, 7
- Murein Recycling: 14, 5
- Glycerophospholipid metabolism: 14, 4
- Nucleotide Metabolism: 14, 7
- Purine metabolism: 14, 3
- Oxidative Phosphorylation: 14, 11
- Murein Biosynthesis: 12, 5
- Butanoate metabolism: 11, 9
- ATP-driven transport: 11, 8
- Fatty Acid Metabolism: 10, 1
- Methionine Metabolism: 10, 5
- Folate Metabolism: 10, 4
- Threonine and Lysine Metabolism: 10, 5
- Cysteine Metabolism: 9, 7
- Central Metabolism: 8, 2
- Aromatic Compound degradation: 8, 0
- Transport, Outer Membrane: 8, 0
- Amino acids and related molecules: 8, 2
- Histidine metabolism: 8, 1
- Lipids: 7, 8
- Valine, leucine and isoleucine degradation: 7, 6
- Pentose phosphate pathway: 7, 5
- Cofactor biosynthesis: Thiamine (B1): 7, 0
- Fatty Acid Degradation: 6, 5
- Vitamins and Cofactor Biosynthesis: 6, 3
- Nitrogen metabolism: 6, 1
- Metabolite Repair: 6, 1
- Pyruvate metabolism: 5, 4
- Alanine and Aspartate Metabolism: 5, 3
- Cofactor and Prosthetic Group Metabolism: 5, 1
- Citric Acid Cycle: 4, 4
- Glycine, serine and threonine metabolism: 4, 1
- Fatty acid activation: 4, 1
- Energy Metabolism: 4, 9
- Glycine and Serine Metabolism: 4, 4
- Lysine metabolism: 4, 1
- Glutamate metabolism: 4, 3
- Glyoxylate and dicarboxylate metabolism: 4, 3
- Fructose and mannose metabolism: 3, 3
- Lysine biosynthesis: 3, 1
- Riboflavin metabolism: 3, 3
- Thiamine metabolism: 3, 2
- Pyrimidine metabolism: 3, 3
- Polyprenyl Metabolism: 3, 1
- Oxidoreduction of electron transfer metabolites: 3, 3
- Galactose metabolism: 3, 2
- Fatty acid synthesis: 3, 5
- Sulfur metabolism: 3, 0
- Alternate Carbon: 2, 1
- Alanine, aspartate and glutamate metabolism: 2, 0
- Selenoamino acid metabolism: 2, 1
- Vitamin B12 and protoheme metabolism: 2, 1
- Iron uptake and metabolism: 2, 0
- Glutathione metabolism: 2, 0
- Energy Production and Conversion: 2, 1
- Amino acid metabolism: Valine, Leucine and Isoleucine biosynthesis: 2, 1
- Channel-type facilitator: 2, 2
- Biomass and maintenance functions: 2, 1
- Stickland Reaction: 2, 1
- Anaplerotic Reactions: 2, 1
- Nucleotides and nucleic acids: 2, 1
- Aminosugar metabolism: 2, 2
- Urea cycle/amino group metabolism: 2, 0
- 1 2 Propanediol Catabolism: 1, 0
- Pantothenate and CoA biosynthesis: 1, 0
- Aminosugars metabolism: 1, 1
- Alternate Carbon, Butanediol Metabolism: 1, 4
- Nucleotides: 1, 1
- IMP Biosynthesis: 1, 1
- Redox Metabolism: 1, 1
- Cofactor and Prosthetic Group Biosynthesis, Pantothenate and CoA Biosynthesis: 1, 1
- Nicotinate and nicotinamide metabolism: 1, 1
- ROS Detoxification: 1, 1
- Alternate Carbon and Nitrogen source, D Amino acids Metabolism: 1, 0
- Alternate Carbon and Nitrogen source, Ectoine Metabolism: 1, 1
- Methane metabolism: 1, 2
- Cholesterol metabolism: 1, 1
- Glyoxylate Metabolism: 1, 0
- Fatty acid elongation: 1, 4
- Terpenoid backbone biosynthesis: 1, 0
- Cofactor and Prosthetic Group Biosynthesis, Terpenoid backbone biosynthesis: 1, 0
- One carbon pool by folate: 1, 1
- Lipid Metabolism: 1, 1
- NAD Metabolism: 1, 1
- Other: 1, 0
- TCA cycle: 1, 1
- Gluconeogenesis: 1, 0
- CoA Biosynthesis: 1, 1
- Purine metabolism (De novo): 1, 1
- Phenylalanine, tyrosine and tryptophan biosynthesis: 1, 0
- Phosphate and sulfur: 1, 0
- Transport of unknown mechanism: 1, 0
- Tryptophan metabolism: 1, 1
- PEP-dependent transporter: 1, 0
- Cell Wall/Membrane/Envelope Metabolism: 1, 1
- Amino sugar and nucleotide sugar metabolism: 1, 1
- Heavy Metal Tolerance: 1, 0
- Photosynthesis: 1, 0
- Wood Ljungadhl Pathway: 1, 0
- Coenzymes and prosthetic groups: 1, 0
- L-alpha-aminoadipic acid (L-AAA) biosynthesis: 1, 0
- Intracellular demand: 1, 0

Biomass reaction Biomass reaction: 0.000223 10-Formyltetrahydrofolate + 0.513689 L-Alanine + 0.000223 S-Adenosyl-L-methionine + 0.295792 L-Arginine + 0.241055 L-Asparagine + 0.241055 L-Aspartate + 54.1248 ATP + 0.005205 Calcium + 0.005205 Chloride + 0.000576 Coenzyme A + 0.0001 Co2+ + 0.133508 CTP + 0.000709 Copper + 0.09158 L-Cysteine + 0.026166 DATP + 0.027017 DCTP + 0.027017 DGTP + 0.026166 DTTP + 0.000223 Flavin adenine dinucleotide oxidized + 0.006715 Fe2+ + 0.007808 Iron (Fe3+) + 0.26316 L-Glutamine + 0.26316 L-Glutamate + 0.612638 Glycine + 0.215096 GTP + 48.6015 H2O + 0.094738 L-Histidine + 0.290529 L-Isoleucine + 0.195193 Potassium + 0.450531 L-Leucine + 0.343161 L-Lysine + 0.153686 L-Methionine + 0.008675 Magnesium + 0.000223 5,10-Methylenetetrahydrofolate + 0.000691 Manganese + 0.0001 Menaquinol 8 + 0.001831 Nicotinamide adenine dinucleotide + 0.000447 Nicotinamide adenine dinucleotide phosphate + 0.185265 L-Phenylalanine + 0.221055 L-Proline + 0.000223 Pyridoxal 5'-phosphate + 0.000223 Riboflavin C17H20N4O6 + 0.215792 L-Serine + 0.004338 Sulfate + 0.000223 5,6,7,8-Tetrahydrofolate + 0.000223 Thiamine diphosphate + 0.253687 L-Threonine + 0.056843 L-Tryptophan + 0.137896 L-Tyrosine + 0.1 Undecaprenyl-diphospho-N-acetylmuramoyl-(N-acetylglucosamine)-L-ala-D-glu-meso-2,6-diaminopimeloyl-D-ala-D-ala + 0.144104 UTP + 0.423162 L-Valine + 0.000341 Zinc => 53.95 ADP + 53.95 H+ + 53.9457 Phosphate + 0.773903 Diphosphate